# Thiamine metabolism - Klebsiella pneumoniae subsp. pneumoniae KPNIH10
KEGG pathway kpc00730
Organism: Klebsiella pneumoniae subsp. pneumoniae KPNIH10 (Prokaryotes > Bacteria > Enterobacteria > Klebsiella)
Derived from the reference map by orthology, which does not show that the pathway is active here.
Class: Metabolism > Metabolism of cofactors and vitamins

[Thiamine biosynthesis, prokaryotes, AIR (+ DXP/tyrosine) => TMP/TPP (module M00127, complete in this genome)]
Step 1: Sulfur-carrier protein => Adenylyl-[sulfur-carrier protein]. Sulfur-carrier protein + ATP <=> Adenylyl-[sulfur-carrier protein] + Diphosphate (R07459, EC 2.7.7.73). Catalysed by sulfur carrier protein ThiS adenylyltransferase: KPNIH10_01150.
Step 2: Adenylyl-[sulfur-carrier protein] => Thiocarboxy-[sulfur-carrier protein]. [Enzyme]-S-sulfanylcysteine + Adenylyl-[sulfur-carrier protein] + Reduced acceptor <=> AMP + Thiocarboxy-[sulfur-carrier protein] + [Enzyme]-cysteine + Acceptor (R07461, EC 2.8.1.4). Catalysed by tRNA uracil 4-sulfurtransferase: KPNIH10_05590.
Step 3: New starting compound: L-Tyrosine => Iminoglycine. L-Tyrosine + S-Adenosyl-L-methionine + Reduced acceptor <=> Iminoglycine + 4-Cresol + 5'-Deoxyadenosine + L-Methionine + Acceptor (R10246, EC 4.1.99.19). Catalysed by 2-iminoacetate synthase: thiH (KPNIH10_01135).
Step 4: 1-Deoxy-D-xylulose 5-phosphate + Iminoglycine + Thiocarboxy-[sulfur-carrier protein] => 2-[(2R,5Z)-2-Carboxy-4-methylthiazol-5(2H)-ylidene]ethyl phosphate. 1-Deoxy-D-xylulose 5-phosphate + Iminoglycine + Thiocarboxy-[sulfur-carrier protein] <=> 2-[(2R,5Z)-2-Carboxy-4-methylthiazol-5(2H)-ylidene]ethyl phosphate + Sulfur-carrier protein + 2 H2O (R10247, EC 2.8.1.10). Catalysed by thiazole synthase: KPNIH10_01140.
Step 5: 2-[(2R,5Z)-2-Carboxy-4-methylthiazol-5(2H)-ylidene]ethyl phosphate => 2-(2-Carboxy-4-methylthiazol-5-yl)ethyl phosphate. Reaction R09977. No gene is listed for this step.
Step 6: New starting compound: Aminoimidazole ribotide => 4-Amino-2-methyl-5-(phosphooxymethyl)pyrimidine. Aminoimidazole ribotide + S-Adenosyl-L-methionine <=> 4-Amino-2-methyl-5-(phosphooxymethyl)pyrimidine + 5'-Deoxyadenosine + L-Methionine + Formate + CO (R03472, EC 4.1.99.17). Catalysed by phosphomethylpyrimidine synthase: KPNIH10_01160.
Step 7: 4-Amino-2-methyl-5-(phosphooxymethyl)pyrimidine => 4-Amino-5-hydroxymethyl-2-methylpyrimidine diphosphate. ATP + 4-Amino-2-methyl-5-(phosphooxymethyl)pyrimidine <=> ADP + 4-Amino-5-hydroxymethyl-2-methylpyrimidine diphosphate (R04509, EC 2.7.4.7). Catalysed by hydroxymethylpyrimidine/phosphomethylpyrimidine kinase: KPNIH10_17635.
Step 8: 4-Amino-5-hydroxymethyl-2-methylpyrimidine diphosphate + 2-(2-Carboxy-4-methylthiazol-5-yl)ethyl phosphate => Thiamin monophosphate. 4-Amino-5-hydroxymethyl-2-methylpyrimidine diphosphate + 2-(2-Carboxy-4-methylthiazol-5-yl)ethyl phosphate <=> Thiamin monophosphate + Diphosphate + CO2 (R10712, EC 2.5.1.3). Catalysed by thiamine-phosphate pyrophosphorylase: KPNIH10_01155.
Step 9: Thiamin monophosphate => Thiamin diphosphate. ATP + Thiamin monophosphate <=> ADP + Thiamin diphosphate (R00617, EC 2.7.4.16). Catalysed by thiamine-monophosphate kinase: KPNIH10_05560.

[Thiamine salvage pathway, HMP/HET => TMP (module M00899, complete in this genome)]
Step 1: 5-(2-Hydroxyethyl)-4-methylthiazole => 4-Methyl-5-(2-phosphooxyethyl)thiazole. ATP + 5-(2-Hydroxyethyl)-4-methylthiazole <=> ADP + 4-Methyl-5-(2-phosphooxyethyl)thiazole (R04448, EC 2.7.1.50). Catalysed by hydroxyethylthiazole kinase: KPNIH10_17640.
Step 2: New starting compound: 4-Amino-5-hydroxymethyl-2-methylpyrimidine => 4-Amino-2-methyl-5-(phosphooxymethyl)pyrimidine. ATP + 4-Amino-5-hydroxymethyl-2-methylpyrimidine <=> ADP + 4-Amino-2-methyl-5-(phosphooxymethyl)pyrimidine (R03471, EC 2.7.1.49). Catalysed by hydroxymethylpyrimidine/phosphomethylpyrimidine kinase: KPNIH10_17635.
Step 3: 4-Amino-2-methyl-5-(phosphooxymethyl)pyrimidine => 4-Amino-5-hydroxymethyl-2-methylpyrimidine diphosphate. Reaction R04509 (KPNIH10_17635), as in step 7 of module M00127.
Step 4: 4-Amino-5-hydroxymethyl-2-methylpyrimidine diphosphate + 4-Methyl-5-(2-phosphooxyethyl)thiazole => Thiamin monophosphate. 4-Amino-5-hydroxymethyl-2-methylpyrimidine diphosphate + 4-Methyl-5-(2-phosphooxyethyl)thiazole <=> Diphosphate + Thiamin monophosphate (R03223, EC 2.5.1.3). Catalysed by thiamine-phosphate pyrophosphorylase: KPNIH10_01155.

[Further reactions]
- Thiamin monophosphate => Thiamine. Thiamin monophosphate + H2O <=> Thiamine + Orthophosphate (R02135, EC 3.1.3.1, 3.1.3.100). Catalysed by alkaline phosphatase: KPNIH10_05340; ribosome biogenesis GTPase / thiamine phosphate phosphatase: KPNIH10_02095.
- Thiamin diphosphate => Thiamin monophosphate. Thiamin diphosphate + H2O <=> Thiamin monophosphate + Orthophosphate (R00615, EC 3.6.1.-). Catalysed by ribosome biogenesis GTPase / thiamine phosphate phosphatase: KPNIH10_02095.
- Thiamin diphosphate => Thiamin triphosphate. Thiamin diphosphate + ADP <=> Thiamin triphosphate + AMP (R11319, EC 2.7.4.3). Catalysed by adenylate kinase: adk (KPNIH10_06005).
- Thiamine => 4-Amino-5-hydroxymethyl-2-methylpyrimidine + 5-(2-Hydroxyethyl)-4-methylthiazole. Thiamine + H2O <=> 4-Amino-5-hydroxymethyl-2-methylpyrimidine + 5-(2-Hydroxyethyl)-4-methylthiazole + H+ (R02133, EC 3.5.99.2). Catalysed by thiaminase (transcriptional activator TenA): KPNIH10_13270, KPNIH10_13680.
- Thiamine => Thiamin monophosphate. ATP + Thiamine <=> ADP + Thiamin monophosphate (R02134, EC 2.7.1.89). Catalysed by thiamine kinase: thiK (KPNIH10_09900).
- 4-Amino-5-aminomethyl-2-methylpyrimidine => 4-Amino-5-hydroxymethyl-2-methylpyrimidine. 4-Amino-5-aminomethyl-2-methylpyrimidine + H2O <=> 4-Amino-5-hydroxymethyl-2-methylpyrimidine + Ammonia (R09993, EC 3.5.99.2). Catalysed by thiaminase (transcriptional activator TenA): KPNIH10_13270, KPNIH10_13680.
- D-Glyceraldehyde 3-phosphate + Pyruvate => 1-Deoxy-D-xylulose 5-phosphate. Pyruvate + D-Glyceraldehyde 3-phosphate <=> 1-Deoxy-D-xylulose 5-phosphate + CO2 (R05636, EC 2.2.1.7). Catalysed by 1-deoxy-D-xylulose-5-phosphate synthase: KPNIH10_05575.
- [Enzyme]-cysteine + L-Cysteine => [Enzyme]-S-sulfanylcysteine. [Enzyme]-cysteine + L-Cysteine <=> [Enzyme]-S-sulfanylcysteine + L-Alanine (R07460, EC 2.8.1.7). Catalysed by cysteine desulfurase: KPNIH10_19470.

[Modules complete in this genome]
- Thiamine biosynthesis, prokaryotes, AIR (+ DXP/tyrosine) => TMP/TPP (M00127)
- Thiamine salvage pathway, HMP/HET => TMP (M00899)
